One subsystem of NP_bin_49_pep (JianfengLiu1/Biohydrogen_GEMs_iMeta), a genome-scale metabolic model of an organism or community that the file does not name: 10 reactions and 7 genes.
The model file names no subsystems; reactions are grouped by the subsystem or pathway that their identifiers have in BiGG, VMH, KEGG or MetaCyc, so a group may be only a fragment of its pathway.

reaction | equation | compartment | EC | gene rule | PMID
O succinylhomoserine lyase  H2S | Hydrogen sulfide + O-Succinyl-L-homoserine <=> L-Homocysteine + Succinate + H+ | cytosol | 2.5.1.-, 2.5.1.48 | - | -
Adenosylhomocysteinase | S-Adenosyl-L-homocysteine + H2O <=> Adenosine + L-Homocysteine | cytosol | 3.3.1.1 | NP_bin_49_GM000739 | -
Homocysteine S-methyltransferase | S-Adenosyl-L-methionine + L-Homocysteine => S-Adenosyl-L-homocysteine + H+ + L-Methionine | cytosol | 2.1.1.10 | NP_bin_49_GM000695 | -
Cytosine 5 methyltransferase | S-Adenosyl-L-methionine + Cytosine <=> 5-Methylcytosine + S-Adenosyl-L-homocysteine + H+ | cytosol | 2.1.1.37 | NP_bin_49_GM000191 | -
Methionine adenosyltransferase | ATP + H2O + L-Methionine => S-Adenosyl-L-methionine + Phosphate + Diphosphate | cytosol | 2.5.1.6 | NP_bin_49_GM001224 | -
Methionine g lyase | H2O + L-Methionine => 2-Oxobutanoate + Methanethiol + Ammonium | cytosol | 4.4.1.11 | NP_bin_49_GM000890 | -
Methionine oxidation (spontaneous) | Hydrogen peroxide + L-Methionine => H2O + L-Methionine Sulfoxide | cytosol | - | none (spontaneous) | -
L-methionine-S-oxide reductase | L-Methionine Sulfoxide + Reduced thioredoxin => H2O + L-Methionine + Oxidized thioredoxin | cytosol | 1.8.4.13, 1.8.4.14 | NP_bin_49_GM001004 | -
MS_1 | L-Homocysteine + 5 Methyltetrahydropteroyltri L glutamate C25H36N8O12 <=> Tetrahydropteroyltri L glutamate C24H34N8O12 + L-Methionine | cytosol | - | NP_bin_49_GM000566 | -
O-succinylhomoserine lyase (H2S) | Hydrogen sulfide + O-Succinyl-L-homoserine <=> H+ + L-Homocysteine + Succinate | cytosol | 2.5.1.-, 2.5.1.48 | - | -

Subsystem: Methionine Metabolism